AGORA2 Cutibacterium acnes HL086PA1: Glycerophospholipid metabolism (part 1 of 2)
Organism: Cutibacterium acnes HL086PA1
160 reactions and 68 genes.

reaction | equation | compartment | EC | gene rule | PMID
AAGPH: 2-Acyl-1-(1-alkenyl)-sn-glycero-3-phosphate hydrolase | 2-Acyl-1-(1-Alkenyl)-Sn-Glycero-3-Phosphate + H2O ⇌ 1-Alkenyl-2-acylglycerol + 2 H+ + phosphate | cytosol | - | WP_032496928.1 | -
AAGCPT: CDPcholine:1-alkenyl-2-acylglycerol cholinephosphotransferase | 1-Alkenyl-2-acylglycerol + CDPcholine ⇌ Choline plasmalogen + CMP + H+ | cytosol | - | WP_002520043.1 | -
AGPAT120: 1-tetradecanoyl-sn-glycerol 3-phosphate O-acyltransferase (n-C12:0) | 1-acyl-sn-glycerol 3-phosphate(2-) + Dodecanoyl-ACP (n-C12:0ACP) → acyl carrier protein + 1,2-didodecanoyl-sn-glycerol 3-phosphate | cytosol | 2.3.1.51 | WP_002515236.1 or HMPREF9591_RS05720 or HMPREF9591_RS01720 or WP_002522696.1 or WP_002515343.1 or WP_002517791.1 or HMPREF9591_RS04685 | -
2MBCOATA: 2-methylbutanoyl-CoA[acyl-carrier-protein] transferase | 2-methylbutanoyl-CoA(4-) + acyl carrier protein ⇌ 2-methylbutanoyl-ACP,2-methylbutyryl-ACP + CoA | cytosol | 2.3.1.180 | HMPREF9591_RS08420 or HMPREF9591_RS03535 | -
AIHPDCOATA: 14-methyl-hexa-decanoyl-ACP[acyl-carrier-protein] transferase | 14-methyl-hexa-decanoyl-ACP + CoA ⇌ acyl carrier protein + fa12coa,Anteiso-C17:0 CoA Anteisoheptadecanoyl-CoA | cytosol | 2.3.1.180 | HMPREF9591_RS08420 or HMPREF9591_RS03535 | -
AIPDCOATA: 12-methyl-tetra-decanoyl-ACP[acyl-carrier-protein] transferase | 12-methyl-tetra-decanoyl-ACP + CoA ⇌ acyl carrier protein + fa4coa,Anteiso-C15:0 CoA Anteisopentadecanoyl-CoA | cytosol | 2.3.1.180 | HMPREF9591_RS03535 or HMPREF9591_RS08420 | -
IBCOATA: 2-methylpropionyl-CoA[acyl-carrier-protein] transferase | acyl carrier protein + isobutyryl-CoA(4-) ⇌ 2-methylpropionyl-ACP,isobutyryl-ACP + CoA | cytosol | 2.3.1.180 | HMPREF9591_RS08420 or HMPREF9591_RS03535 | -
IHDCOATA: 14-methyl-pentadecanoyl-ACP[acyl-carrier-protein] transferase | 14-methyl-pentadecanoyl-ACP + CoA ⇌ acyl carrier protein + fa6coa,Iso-C16:0 CoA Isohexadecanoyl-CoA | cytosol | 2.3.1.180 | HMPREF9591_RS08420 or HMPREF9591_RS03535 | -
IHPDCOATA: 15-methyl-hexa-decanoyl-ACP[acyl-carrier-protein] transferase | 15-methyl-hexa-decanoyl-ACP + CoA ⇌ acyl carrier protein + fa11coa, Iso-C17:0 CoA Isoheptadecanoyl-CoA | cytosol | 2.3.1.180 | HMPREF9591_RS08420 or HMPREF9591_RS03535 | -
IPDCOATA: 13-methyl-tetra-decanoyl-ACP[acyl-carrier-protein] transferase | 13-methyl-tetra-decanoyl-ACP + CoA ⇌ acyl carrier protein + fa3coa,Iso-C15:0 CoA Isopentadecanoyl-CoA | cytosol | 2.3.1.180 | HMPREF9591_RS03535 or HMPREF9591_RS08420 | -
ITDCOATA: 12-methyl-tridecanoyl-ACP[acyl-carrier-protein] transferase | 12-methyl-tridecanoyl-ACP + CoA ⇌ acyl carrier protein + fa1coa,Iso-C14:0 CoA Isotetradecanoyl-CoA | cytosol | 2.3.1.180 | HMPREF9591_RS03535 or HMPREF9591_RS08420 | -
IVCOATA: 3-methylbutanoyl-CoA[acyl-carrier-protein] transferase | acyl carrier protein + Isovaleryl-CoA ⇌ 3-methylbutanoyl-ACP,isovaleryl-ACP + CoA | cytosol | 2.3.1.180 | HMPREF9591_RS08420 or HMPREF9591_RS03535 | -
PMTCOATA: hexadecanoyl-ACP[acyl-carrier-protein] transferase | CoA + Palmitoyl-ACP (n-C16:0ACP) ⇌ acyl carrier protein + Palmitoyl-CoA (n-C16:0CoA) | cytosol | 2.3.1.180 | HMPREF9591_RS08420 or HMPREF9591_RS03535 | -
STCOATA: stearyl-ACP[acyl-carrier-protein] transferase | CoA + Octadecanoyl-ACP (n-C18:0ACP) ⇌ acyl carrier protein + Stearoyl-CoA (n-C18:0CoA) | cytosol | 2.3.1.180 | HMPREF9591_RS03535 or HMPREF9591_RS08420 | -
TDCOATA: tetradecanoyl-ACP[acyl-carrier-protein] transferase | CoA + Myristoyl-ACP (n-C14:0ACP) ⇌ acyl carrier protein + Tetradecanoyl-CoA (n-C14:0CoA) | cytosol | 2.3.1.180 | HMPREF9591_RS03535 or HMPREF9591_RS08420 | -
ACOAAGPAT140: myristoyl-1-acylglycerol-3-phosphate O-acyltransferase | 1-tetradecanoyl-sn-glycerol 3-phosphate + Tetradecanoyl-CoA (n-C14:0CoA) → CoA + 1,2-ditetradecanoyl-sn-glycerol 3-phosphate | cytosol | 2.3.1.51 | HMPREF9591_RS05720 or HMPREF9591_RS01720 or WP_002522696.1 or WP_002515236.1 or HMPREF9591_RS04685 or WP_002515343.1 or WP_002517791.1 | -
DASYN140: CDP-diacylglycerol synthetase (n-C14:0) | CTP + H+ + 1,2-ditetradecanoyl-sn-glycerol 3-phosphate → CDP-1,2-ditetradecanoylglycerol + Diphosphate | cytosol | 2.7.7.41 | HMPREF9591_RS09135 or WP_002516978.1 | -
PGSA140: Phosphatidylglycerol synthase (n-C14:0) | CDP-1,2-ditetradecanoylglycerol + Glycerol 3-phosphate → CMP + H+ + Phosphatidylglycerophosphate (ditetradecanoyl, n-C14:0) | cytosol | 2.7.8.5 | HMPREF9591_RS03060 or WP_002517845.1 or HMPREF9591_RS03055 or HMPREF9591_RS03425 or WP_002513638.1 or WP_002526298.1 | -
ACOAAGPAT180: stearoyl-1-acylglycerol-3-phosphate O-acyltransferase | 1-octadecanoyl-sn-glycerol 3-phosphate + Stearoyl-CoA (n-C18:0CoA) → CoA + 1,2-dioctadecanoyl-sn-glycerol 3-phosphate | cytosol | 2.3.1.51 | HMPREF9591_RS01720 or WP_002522696.1 or HMPREF9591_RS05720 or WP_002515236.1 or HMPREF9591_RS04685 or WP_002517791.1 or WP_002515343.1 | -
DASYN180: CDP-diacylglycerol synthetase (n-C18:0) | CTP + H+ + 1,2-dioctadecanoyl-sn-glycerol 3-phosphate → CDP-1,2-dioctadecanoylglycerol + Diphosphate | cytosol | 2.7.7.41 | HMPREF9591_RS09135 or WP_002516978.1 | -
PGSA180: Phosphatidylglycerol synthase (n-C18:0) | CDP-1,2-dioctadecanoylglycerol + Glycerol 3-phosphate → CMP + H+ + Phosphatidylglycerophosphate (dioctadecanoyl, n-C18:0) | cytosol | 2.7.8.5 | HMPREF9591_RS03060 or HMPREF9591_RS03425 or HMPREF9591_RS03055 or WP_002526298.1 or WP_002513638.1 or WP_002517845.1 | -
PGPP180: phosphatidylglycerol phosphate phosphatase (n-C18:0) | H2O + Phosphatidylglycerophosphate (dioctadecanoyl, n-C18:0) → Phosphatidylglycerol (dioctadecanoyl, n-C18:0) + phosphate | cytosol | 3.1.3.27 | - | -
CLPNS180: stearoyl-cardiolipin synthase | 2 Phosphatidylglycerol (dioctadecanoyl, n-C18:0) ⇌ cardiolipin (tetraoctadecanoyl, n-C18:0) + Glycerol | cytosol | 2.7.8.- | HMPREF9591_RS00435 | -
CLPNS140: myristoyl-cardiolipin synthase | 2 Phosphatidylglycerol (ditetradecanoyl, n-C14:0) ⇌ cardiolipin (tetratetradecanoyl, n-C14:0) + Glycerol | cytosol | 2.7.8.- | HMPREF9591_RS00435 | -
CLPNS160: palmitoyl-cardiolipin synthase | 2 Phosphatidylglycerol (dihexadecanoyl, n-C16:0) ⇌ cardiolipin (tetrahexadecanoyl, n-C16:0) + Glycerol | cytosol | 2.7.8.- | HMPREF9591_RS00435 | -
CLPNSAI15: anteisopentadecanoyl-cardiolipin synthase | 2 Phosphatidylglycerol (12-methyl-tetradecanoyl, anteiso-C15) ⇌ cardiolipin (12-methyl-tetradecanoyl, anteiso-C15) + Glycerol | cytosol | 2.7.8.- | HMPREF9591_RS00435 | -
CLPNSAI17: anteisoheptadecanoyl-cardiolipin synthase | 2 Phosphatidylglycerol (14-methyl-hexadecanoyl, anteiso-C17) ⇌ cardiolipin (14-methyl-hexadecanoyl, anteiso-C17) + Glycerol | cytosol | 2.7.8.- | HMPREF9591_RS00435 | -
CLPNSI14: isotetradecanoyl-cardiolipin synthase | 2 Phosphatidylglycerol (12-methyltridecanoyl, iso-C14) ⇌ cardiolipin (12-methyl-tridecanoyl, iso-C14) + Glycerol | cytosol | 2.7.8.- | HMPREF9591_RS00435 | -
CLPNSI15: isopentadecanoyl-cardiolipin synthase | 2 Phosphatidylglycerol (13-methyltetradecanoyl, iso-C15) ⇌ cardiolipin (13-methyl-tetradecanoyl, iso-C15) + Glycerol | cytosol | 2.7.8.- | HMPREF9591_RS00435 | -
CLPNSI16: isohexadecanoyl-cardiolipin synthase | 2 Phosphatidylglycerol (14-methylpentadecanoyl, iso-C16) ⇌ cardiolipin (14-methyl-pentadecanoyl, iso-C16) + Glycerol | cytosol | 2.7.8.- | HMPREF9591_RS00435 | -
CLPNSI17: isoheptadecanoyl-cardiolipin synthase | 2 Phosphatidylglycerol (15-methyl-hexadecanoyl, iso-C17) ⇌ cardiolipin (15-methyl-hexadecanoyl, iso-C17) + Glycerol | cytosol | 2.7.8.- | HMPREF9591_RS00435 | -
GLYK: Glycerol Kinase | ATP + Glycerol → ADP + Glycerol 3-phosphate + H+ | cytosol | 2.7.1.30 | HMPREF9591_RS08300 or WP_002526072.1 | -
G3PAT180: glycerol-3-phosphate acyltransferase (C18:0) | Glycerol 3-phosphate + Octadecanoyl-ACP (n-C18:0ACP) → 1-octadecanoyl-sn-glycerol 3-phosphate + acyl carrier protein | cytosol | 2.3.1.15 | - | -
AGPAT180: 1-octadecanoyl-sn-glycerol 3-phosphate O-acyltransferase (n-C18:0) | 1-octadecanoyl-sn-glycerol 3-phosphate + Octadecanoyl-ACP (n-C18:0ACP) → acyl carrier protein + 1,2-dioctadecanoyl-sn-glycerol 3-phosphate | cytosol | 2.3.1.51 | WP_002515343.1 or WP_002517791.1 or HMPREF9591_RS04685 or WP_002515236.1 or HMPREF9591_RS05720 or HMPREF9591_RS01720 or WP_002522696.1 | -
PAPA180: Phosphatidate phosphatase (n-C18:0) | H2O + 1,2-dioctadecanoyl-sn-glycerol 3-phosphate → 1,2-Diacyl-sn-glycerol (dioctadecanoyl, n-C18:0) + phosphate | cytosol | 3.1.3.4 | - | -
DAGK180: diacylglycerol kinase (n-C18:0) | 1,2-Diacyl-sn-glycerol (dioctadecanoyl, n-C18:0) + ATP → ADP + H+ + 1,2-dioctadecanoyl-sn-glycerol 3-phosphate | cytosol | 2.7.1.107 | WP_002515033.1 or WP_002516137.1 | -
LPLIPAL1A180: Lysophospholipase L1 (2-acylglycerophosphotidate, n-C18:0) | 1-octadecanoyl-sn-glycerol 3-phosphate + H2O → Glycerol 3-phosphate + H+ + octadecanoate (n-C18:0) | cytosol | 3.1.1.5 | (HMPREF9591_RS01430 or WP_075260377.1 or HMPREF9591_RS05330 or HMPREF9591_RS05325 or WP_002515422.1 or WP_002518388.1) or (HMPREF9591_RS06235 or HMPREF9591_RS09605 or HMPREF9591_RS09610 or HMPREF9591_RS06230) | -
G3PATAI17: anteisoheptadecanoyl-glycerol-3-phosphate O-acyltransferase | fa12coa,Anteiso-C17:0 CoA Anteisoheptadecanoyl-CoA + Glycerol 3-phosphate → 1-anteisoheptadecanoyl-sn-glycerol 3-phosphate (14-methyl-hexadecanoyl, anteiso-C17) + CoA | cytosol | 2.3.1.15 | - | -
ACOAAGPATAI17: anteisoheptadecanoyl-1-acylglycerol-3-phosphate O-acyltransferase | 1-anteisoheptadecanoyl-sn-glycerol 3-phosphate (14-methyl-hexadecanoyl, anteiso-C17) + fa12coa,Anteiso-C17:0 CoA Anteisoheptadecanoyl-CoA → CoA + 1,2-dianteisoheptadecanoyl-sn-glycerol 3-phosphate (14-methyl-hexadecanoyl, anteiso-C17) | cytosol | 2.3.1.51 | WP_002515343.1 or WP_002517791.1 or HMPREF9591_RS04685 or WP_002515236.1 or HMPREF9591_RS05720 or HMPREF9591_RS01720 or WP_002522696.1 | -
DASYNAI17: anteisoheptadecanoyl-phosphatidate cytidylyltransferase | CTP + H+ + 1,2-dianteisoheptadecanoyl-sn-glycerol 3-phosphate (14-methyl-hexadecanoyl, anteiso-C17) → CDP-1,2-dianteisoheptadecanoylglycerol (14-methyl-hexadecanoyl, anteiso-C17) + Diphosphate | cytosol | 2.7.7.41 | HMPREF9591_RS09135 or WP_002516978.1 | -
PGSAAI17: anteisoheptadecanoyl-CDPdiacylglycerolsn-glycerol-3-phosphate 3-phosphatidyltransferase | CDP-1,2-dianteisoheptadecanoylglycerol (14-methyl-hexadecanoyl, anteiso-C17) + Glycerol 3-phosphate → CMP + H+ + Phosphatidylglycerophosphate (14-methyl-hexadecanoyl, anteiso-C17) | cytosol | 2.7.8.5 | HMPREF9591_RS03060 or WP_002517845.1 or WP_002513638.1 or WP_002526298.1 or HMPREF9591_RS03425 or HMPREF9591_RS03055 | -
PGPPAI17: anteisoheptadecanoyl-Phosphatidylglycerophosphate phosphohydrolase | H2O + Phosphatidylglycerophosphate (14-methyl-hexadecanoyl, anteiso-C17) → Phosphatidylglycerol (14-methyl-hexadecanoyl, anteiso-C17) + phosphate | cytosol | 3.1.3.27 | - | -
PSSAAI17: anteisoheptadecanoyl-CDPdiacylglycerol-serine O-phosphatidyltransferase | CDP-1,2-dianteisoheptadecanoylglycerol (14-methyl-hexadecanoyl, anteiso-C17) + L-serine → CMP + H+ + Phosphatidylserine (14-methyl-hexadecanoyl, anteiso-C17) | cytosol | 2.7.8.8 | - | -
PSDAI17: anteisoheptadecanoyl-phosphatidylserine decarboxylase | H+ + Phosphatidylserine (14-methyl-hexadecanoyl, anteiso-C17) → CO2 + Phosphatidylethanolamine (14-methyl-hexadecanoyl, anteiso-C17) | cytosol | 4.1.1.65 | - | -
PAAI17P: anteisoheptadecanoyl-phosphatidic acid phosphatase | H2O + 1,2-dianteisoheptadecanoyl-sn-glycerol 3-phosphate (14-methyl-hexadecanoyl, anteiso-C17) → 1,2-Dianteisoheptadecanoyl-sn-glycerol + phosphate | cytosol | 3.1.3.4 | - | -
AIHDUDPMG: anteisoheptadecanoyl-UDP-glucosyltransferase (monoglucosyl) | 1,2-Dianteisoheptadecanoyl-sn-glycerol + UDPglucose ⇌ H+ + Monoglucosyl-1,2 dianteisoheptadecanoylglycerol + UDP | cytosol | - | - | -
AIHDUPDG: anteisoheptadecanoyl-UDP-glucosyltransferase (diglucosyl) | Monoglucosyl-1,2 dianteisoheptadecanoylglycerol + UDPglucose ⇌ Diglucosyl-1,2 dianteisoheptadecanoylglycerol + H+ + UDP | cytosol | - | - | -
IAHDGK: anteisoheptadecanoyl-Diacylglycerol kinase | 1,2-Dianteisoheptadecanoyl-sn-glycerol + ATP → ADP + H+ + 1,2-dianteisoheptadecanoyl-sn-glycerol 3-phosphate (14-methyl-hexadecanoyl, anteiso-C17) | cytosol | 2.7.1.107 | WP_002516137.1 or WP_002515033.1 | -
G3PATI17: isoheptadecanoyl-glycerol-3-phosphate O-acyltransferase | Glycerol 3-phosphate + fa11coa, Iso-C17:0 CoA Isoheptadecanoyl-CoA → 1-isoheptadecanoyl-sn-glycerol 3-phosphate (15-methyl-hexadecanoyl, iso-C17) + CoA | cytosol | 2.3.1.15 | - | -
ACOAAGPATI17: isoheptadecanoyl-1-acylglycerol-3-phosphate O-acyltransferase | 1-isoheptadecanoyl-sn-glycerol 3-phosphate (15-methyl-hexadecanoyl, iso-C17) + fa11coa, Iso-C17:0 CoA Isoheptadecanoyl-CoA → CoA + 1,2-diisoheptadecanoyl-sn-glycerol 3-phosphate (15-methyl-hexadecanoyl, iso-C17) | cytosol | 2.3.1.51 | HMPREF9591_RS04685 or WP_002515343.1 or WP_002517791.1 or HMPREF9591_RS05720 or HMPREF9591_RS01720 or WP_002522696.1 or WP_002515236.1 | -
DASYNI17: isoheptadecanoyl-phosphatidate cytidylyltransferase | CTP + H+ + 1,2-diisoheptadecanoyl-sn-glycerol 3-phosphate (15-methyl-hexadecanoyl, iso-C17) → CDP-1,2-diisoheptadecanoylglycerol (15-methyl-hexadecanoyl, iso-C17) + Diphosphate | cytosol | 2.7.7.41 | HMPREF9591_RS09135 or WP_002516978.1 | -
PGSAI17: isoheptadecanoyl-CDPdiacylglycerolsn-glycerol-3-phosphate 3-phosphatidyltransferase | CDP-1,2-diisoheptadecanoylglycerol (15-methyl-hexadecanoyl, iso-C17) + Glycerol 3-phosphate → CMP + H+ + Phosphatidylglycerophosphate (15-methyl-hexadecanoyl, iso-C17) | cytosol | 2.7.8.5 | WP_002526298.1 or WP_002513638.1 or HMPREF9591_RS03055 or HMPREF9591_RS03425 or WP_002517845.1 or HMPREF9591_RS03060 | -
PGPPI17: isoheptadecanoyl-Phosphatidylglycerophosphate phosphohydrolase | H2O + Phosphatidylglycerophosphate (15-methyl-hexadecanoyl, iso-C17) → Phosphatidylglycerol (15-methyl-hexadecanoyl, iso-C17) + phosphate | cytosol | 3.1.3.27 | - | -
PSSAI17: isoheptadecanoyl-CDPdiacylglycerol-serine O-phosphatidyltransferase | CDP-1,2-diisoheptadecanoylglycerol (15-methyl-hexadecanoyl, iso-C17) + L-serine → CMP + H+ + Phosphatidylserine (15-methyl-hexadecanoyl, iso-C17) | cytosol | 2.7.8.8 | - | -
PSDI17: isoheptadecanoyl-phosphatidylserine decarboxylase | H+ + Phosphatidylserine (15-methyl-hexadecanoyl, iso-C17) → CO2 + Phosphatidylethanolamine (15-methyl-hexadecanoyl, iso-C17) | cytosol | 4.1.1.65 | - | -
PAI17P: isoheptadecanoyl-phosphatidic acid phosphatase | H2O + 1,2-diisoheptadecanoyl-sn-glycerol 3-phosphate (15-methyl-hexadecanoyl, iso-C17) → 1,2-Diisoheptadecanoyl-sn-glycerol + phosphate | cytosol | 3.1.3.4 | - | -
IHDGK: isoheptadecanoyl-Diacylglycerol kinase | 1,2-Diisoheptadecanoyl-sn-glycerol + ATP → ADP + H+ + 1,2-diisoheptadecanoyl-sn-glycerol 3-phosphate (15-methyl-hexadecanoyl, iso-C17) | cytosol | 2.7.1.107 | WP_002516137.1 or WP_002515033.1 | -
G3PCT: glycerol-3-phosphate cytidylyltransferase | CTP + Glycerol 3-phosphate + H+ → CDPglycerol + Diphosphate | cytosol | 2.7.7.39 | - | -
G3PD1: Glycerol-3-Phosphate Dehydrogenase (NAD) | Glycerol 3-phosphate + NAD+ ⇌ Dihydroxyacetone phosphate + H+ + NADH | cytosol | 1.1.1.94 | - | -
ALKP: Alkaline Phosphatase | Dihydroxyacetone phosphate + H2O → glycerone + phosphate | cytosol | 3.1.3.1 | WP_002515873.1 or WP_002515940.1 or WP_002515785.1 or WP_002524882.1 | -
DHAK: dihydroxyacetone kinase | ATP + glycerone → ADP + Dihydroxyacetone phosphate + H+ | cytosol | 2.7.1.29 | HMPREF9591_RS05190 | -
G3PD5: glycerol-3-phosphate dehydrogenase (ubiquinone-8) | Glycerol 3-phosphate + Ubiquinone-8 → Dihydroxyacetone phosphate + Ubiquinol-8 | cytosol | 1.1.99.5 | WP_002526104.1 | -
G3PD6: glycerol-3-phosphate dehydrogenase (menaquinone-8) | Glycerol 3-phosphate + Menaquinone 8 → Dihydroxyacetone phosphate + Menaquinol 8 | cytosol | 1.1.99.5 | (WP_002522703.1 or HMPREF9591_RS05665) and HMPREF9591_RS05660 | -
G3PD7: glycerol-3-phosphate dehydrogenase (demethylmenaquinone-8) | 2-Demethylmenaquinone 8 + Glycerol 3-phosphate → 2-Demethylmenaquinol 8 + Dihydroxyacetone phosphate | cytosol | 1.1.99.5 | HMPREF9591_RS05660 and (HMPREF9591_RS05665 or WP_002522703.1) | -
G3PD8i: glycerol 3 phosphate dehydrogenase FAD irreversible | FAD + Glycerol 3-phosphate → Dihydroxyacetone phosphate + FADH2 | cytosol | - | (WP_002522703.1 or HMPREF9591_RS05665) or HMPREF9591_RS05660 or WP_002526104.1 | -
PGSA120: Phosphatidylglycerol synthase (n-C12:0) | CDP-1,2-didodecanoylglycerol + Glycerol 3-phosphate → CMP + H+ + Phosphatidylglycerophosphate (didodecanoyl, n-C12:0) | cytosol | 2.7.8.5 | HMPREF9591_RS03425 or HMPREF9591_RS03055 or WP_002526298.1 or WP_002513638.1 or WP_002517845.1 or HMPREF9591_RS03060 | -
PGSA141: Phosphatidylglycerol synthase (n-C14:1) | CDP-1,2-ditetradec-7-enoylglycerol + Glycerol 3-phosphate → CMP + H+ + Phosphatidylglycerophosphate (ditetradec-7-enoyl, n-C14:1) | cytosol | 2.7.8.5 | WP_002526298.1 or WP_002513638.1 or HMPREF9591_RS03055 or HMPREF9591_RS03425 or WP_002517845.1 or HMPREF9591_RS03060 | -
PGSA160: Phosphatidylglycerol synthase (n-C16:0) | CDP-1,2-dihexadecanoylglycerol + Glycerol 3-phosphate → CMP + H+ + Phosphatidylglycerophosphate (dihexadecanoyl, n-C16:0) | cytosol | 2.7.8.5 | WP_002517845.1 or HMPREF9591_RS03425 or HMPREF9591_RS03055 or WP_002513638.1 or WP_002526298.1 or HMPREF9591_RS03060 | -
PGSA161: Phosphatidylglycerol synthase (n-C16:1) | CDP-1,2-dihexadec-9-enoylglycerol + Glycerol 3-phosphate → CMP + H+ + Phosphatidylglycerophosphate (dihexadec-9-enoyl, n-C16:1) | cytosol | 2.7.8.5 | WP_002517845.1 or WP_002526298.1 or WP_002513638.1 or HMPREF9591_RS03055 or HMPREF9591_RS03425 or HMPREF9591_RS03060 | -
PGSA181: Phosphatidylglycerol synthase (n-C18:1) | CDP-1,2-dioctadec-11-enoylglycerol + Glycerol 3-phosphate → CMP + H+ + Phosphatidylglycerophosphate (dioctadec-11-enoyl, n-C18:1) | cytosol | 2.7.8.5 | WP_002517845.1 or WP_002513638.1 or WP_002526298.1 or HMPREF9591_RS03425 or HMPREF9591_RS03055 or HMPREF9591_RS03060 | -
PGSAAI15: anteisopentadecanoyl-CDPdiacylglycerolsn-glycerol-3-phosphate 3-phosphatidyltransferase | CDP-1,2-dianteisopentadecanoylglycerol (12-methyl-tetradecanoyl, anteiso-C15) + Glycerol 3-phosphate → CMP + H+ + Phosphatidylglycerophosphate (12-methyl-tetradecanoyl, anteiso-C15) | cytosol | 2.7.8.5 | HMPREF9591_RS03060 or WP_002517845.1 or HMPREF9591_RS03425 or HMPREF9591_RS03055 or WP_002513638.1 or WP_002526298.1 | -
PGSAI14: isotetradecanoyl-CDPdiacylglycerolsn-glycerol-3-phosphate 3-phosphatidyltransferase | CDP-1,2-diisotetradecanoylglycerol (12-methyl-tridecanoyl, iso-C14) + Glycerol 3-phosphate → CMP + H+ + Phosphatidylglycerophosphate (12-methyltridecanoyl, iso-C14) | cytosol | 2.7.8.5 | HMPREF9591_RS03425 or HMPREF9591_RS03055 or WP_002526298.1 or WP_002513638.1 or WP_002517845.1 or HMPREF9591_RS03060 | -
PGSAI15: isopentadecanoyl-CDPdiacylglycerolsn-glycerol-3-phosphate 3-phosphatidyltransferase | CDP-1,2-diisopentadecanoylglycerol (13-methyl-tetradecanoyl, iso-C15) + Glycerol 3-phosphate → CMP + H+ + Phosphatidylglycerophosphate (13-methyltetradecanoyl, iso-C15) | cytosol | 2.7.8.5 | HMPREF9591_RS03060 or WP_002517845.1 or WP_002526298.1 or WP_002513638.1 or HMPREF9591_RS03425 or HMPREF9591_RS03055 | -
PGSAI16: isohexadecanoyl-CDPdiacylglycerolsn-glycerol-3-phosphate 3-phosphatidyltransferase | CDP-1,2-diisohexadecanoylglycerol (14-methyl-pentadecanoyl, iso-C16) + Glycerol 3-phosphate → CMP + H+ + Phosphatidylglycerophosphate (14-methylpentadecanoyl, iso-C16) | cytosol | 2.7.8.5 | WP_002517845.1 or HMPREF9591_RS03055 or HMPREF9591_RS03425 or WP_002526298.1 or WP_002513638.1 or HMPREF9591_RS03060 | -
PSSA180: Phosphatidylserine syntase (n-C18:0) | CDP-1,2-dioctadecanoylglycerol + L-serine → CMP + H+ + phosphatidylserine (dioctadecanoyl, n-C18:0) | cytosol | 2.7.8.8 | - | -
PSD180: Phosphatidylserine decarboxylase (n-C18:0) | H+ + phosphatidylserine (dioctadecanoyl, n-C18:0) → CO2 + phosphatidylethanolamine (dioctadecanoyl, n-C18:0) | cytosol | 4.1.1.65 | - | -
ACOAAGPAT160: palmitoyl-1-acylglycerol-3-phosphate O-acyltransferase | 1-hexadecanoyl-sn-glycerol 3-phosphate + Palmitoyl-CoA (n-C16:0CoA) → CoA + 1,2-dihexadecanoyl-sn-glycerol 3-phosphate | cytosol | 2.3.1.51 | WP_002515343.1 or WP_002517791.1 or HMPREF9591_RS04685 or WP_002515236.1 or HMPREF9591_RS05720 or HMPREF9591_RS01720 or WP_002522696.1 | -
DASYN160: CDP-diacylglycerol synthetase (n-C16:0) | CTP + H+ + 1,2-dihexadecanoyl-sn-glycerol 3-phosphate → CDP-1,2-dihexadecanoylglycerol + Diphosphate | cytosol | 2.7.7.41 | HMPREF9591_RS09135 or WP_002516978.1 | -
ACOAAGPATI14: isotetradecanoyl-1-acylglycerol-3-phosphate O-acyltransferase | 1-isotetradecanoyl-sn-glycerol 3-phosphate (12-methyl-tridecanoyl, iso-C14) + fa1coa,Iso-C14:0 CoA Isotetradecanoyl-CoA → CoA + H+ + 1,2-diisotetradecanoyl-sn-glycerol 3-phosphate (12-methyl-tridecanoyl, iso-C14) | cytosol | 2.3.1.51 | HMPREF9591_RS01720 or WP_002522696.1 or HMPREF9591_RS05720 or WP_002515236.1 or HMPREF9591_RS04685 or WP_002517791.1 or WP_002515343.1 | -
DASYNI14: isotetradecanoyl-phosphatidate cytidylyltransferase | CTP + H+ + 1,2-diisotetradecanoyl-sn-glycerol 3-phosphate (12-methyl-tridecanoyl, iso-C14) → CDP-1,2-diisotetradecanoylglycerol (12-methyl-tridecanoyl, iso-C14) + Diphosphate | cytosol | 2.7.7.41 | WP_002516978.1 or HMPREF9591_RS09135 | -
ACOAAGPATI15: isopentadecanoyl-1-acylglycerol-3-phosphate O-acyltransferase | 1-isopentadecanoyl-sn-glycerol 3-phosphate (13-methyl-tetradecanoyl, iso-C15) + fa3coa,Iso-C15:0 CoA Isopentadecanoyl-CoA → CoA + H+ + 1,2-diisopentadecanoyl-sn-glycerol 3-phosphate (13-methyl-tetradecanoyl, iso-C15) | cytosol | 2.3.1.51 | WP_002515343.1 or WP_002517791.1 or HMPREF9591_RS04685 or WP_002515236.1 or HMPREF9591_RS05720 or HMPREF9591_RS01720 or WP_002522696.1 | -
DASYNI15: isopentadecanoyl-phosphatidate cytidylyltransferase | CTP + H+ + 1,2-diisopentadecanoyl-sn-glycerol 3-phosphate (13-methyl-tetradecanoyl, iso-C15) → CDP-1,2-diisopentadecanoylglycerol (13-methyl-tetradecanoyl, iso-C15) + Diphosphate | cytosol | 2.7.7.41 | HMPREF9591_RS09135 or WP_002516978.1 | -
ACOAAGPATI16: isohexadecanoyl-1-acylglycerol-3-phosphate O-acyltransferase | 1-isohexadecanoyl-sn-glycerol 3-phosphate (14-methyl-pentadecanoyl, iso-C16) + fa6coa,Iso-C16:0 CoA Isohexadecanoyl-CoA → CoA + H+ + 1,2-diisohexadecanoyl-sn-glycerol 3-phosphate (14-methyl-pentadecanoyl, iso-C16) | cytosol | 2.3.1.51 | WP_002515236.1 or WP_002522696.1 or HMPREF9591_RS01720 or HMPREF9591_RS05720 or WP_002517791.1 or WP_002515343.1 or HMPREF9591_RS04685 | -
DASYNI16: isohexadecanoyl-phosphatidate cytidylyltransferase | CTP + H+ + 1,2-diisohexadecanoyl-sn-glycerol 3-phosphate (14-methyl-pentadecanoyl, iso-C16) → CDP-1,2-diisohexadecanoylglycerol (14-methyl-pentadecanoyl, iso-C16) + Diphosphate | cytosol | 2.7.7.41 | HMPREF9591_RS09135 or WP_002516978.1 | -
ACOAAGPATAI15: anteisopentadecanoyl-1-acylglycerol-3-phosphate O-acyltransferase | 1-anteisopentadecanoyl-sn-glycerol 3-phosphate (12-methyl-tetradecanoyl, anteiso-C15) + fa4coa,Anteiso-C15:0 CoA Anteisopentadecanoyl-CoA → CoA + H+ + 1,2-dianteisopentadecanoyl-sn-glycerol 3-phosphate (12-methyl-tetradecanoyl, anteiso-C15) | cytosol | 2.3.1.51 | WP_002517791.1 or WP_002515343.1 or HMPREF9591_RS04685 or WP_002515236.1 or HMPREF9591_RS01720 or WP_002522696.1 or HMPREF9591_RS05720 | -
DASYNAI15: anteisopentadecanoyl-phosphatidate cytidylyltransferase | CTP + H+ + 1,2-dianteisopentadecanoyl-sn-glycerol 3-phosphate (12-methyl-tetradecanoyl, anteiso-C15) → CDP-1,2-dianteisopentadecanoylglycerol (12-methyl-tetradecanoyl, anteiso-C15) + Diphosphate | cytosol | 2.7.7.41 | HMPREF9591_RS09135 or WP_002516978.1 | -
DASYN120: CDP-diacylglycerol synthetase (n-C12:0) | CTP + H+ + 1,2-didodecanoyl-sn-glycerol 3-phosphate → CDP-1,2-didodecanoylglycerol + Diphosphate | cytosol | 2.7.7.41 | HMPREF9591_RS09135 or WP_002516978.1 | -
AGPAT140: 1-tetradecanoyl-sn-glycerol 3-phosphate O-acyltransferase (n-C14:0) | 1-tetradecanoyl-sn-glycerol 3-phosphate + Myristoyl-ACP (n-C14:0ACP) → acyl carrier protein + 1,2-ditetradecanoyl-sn-glycerol 3-phosphate | cytosol | 2.3.1.51 | WP_002522696.1 or HMPREF9591_RS01720 or HMPREF9591_RS05720 or WP_002515236.1 or HMPREF9591_RS04685 or WP_002517791.1 or WP_002515343.1 | -
AGPAT141: 1-tetradec-7-enoyl-sn-glycerol 3-phosphate O-acyltransferase (n-C14:1) | 1-tetradec-7-enoyl-sn-glycerol 3-phosphate + cis-tetradec-7-enoyl-[acyl-carrier protein] (n-C14:1) → acyl carrier protein + 1,2-ditetradec-7-enoyl-sn-glycerol 3-phosphate | cytosol | 2.3.1.51 | HMPREF9591_RS05720 or HMPREF9591_RS01720 or WP_002522696.1 or WP_002515236.1 or HMPREF9591_RS04685 or WP_002515343.1 or WP_002517791.1 | -